Lysine degradation - Wolbachia endosymbiont of Carposina sasakii
KEGG pathway wec00310
Organism: Wolbachia endosymbiont of Carposina sasakii (Prokaryotes > Bacteria > Alphaproteobacteria > Wolbachia)
Genes are placed on KEGG's reference pathway by orthology. The organism may not use every step.
Class: Metabolism > Amino acid metabolism

Reactions:
* [Dihydrolipoyllysine-residue succinyltransferase] S-glutaryldihydrolipoyllysine => Glutaryl-CoA. Glutaryl-CoA + Enzyme N6-(dihydrolipoyl)lysine <=> CoA + [Dihydrolipoyllysine-residue succinyltransferase] S-glutaryldihydrolipoyllysine (R02571, EC 2.3.1.61). Catalysed by 2-oxoglutarate dehydrogenase E2 component (dihydrolipoamide succinyltransferase): odhB (wCauA_05550).
* Enzyme N6-(dihydrolipoyl)lysine => Enzyme N6-(lipoyl)lysine. Enzyme N6-(dihydrolipoyl)lysine + NAD+ <=> Enzyme N6-(lipoyl)lysine + NADH + H+ (R07618, EC 1.8.1.4). Catalysed by dihydrolipoyl dehydrogenase: lpdA (wCauA_03975), lpdA (wCauA_04735).
